One subsystem of AGORA2 Escherichia coli KTE160, a genome-scale metabolic model of Escherichia coli KTE160, version 2.01: 20 reactions and 13 genes.

1. adenosylcobinamide-phosphate synthase, EC 6.3.1.10
   adenosyl-cobyric acid + 1-Aminopropan-2-ol + ATP => Adenosyl cobinamide + ADP + proton + hydrogenphosphate  (cytosol)
   Genes: 1169395.3.1169.peg

2. Adenosyl cobinamide kinase, EC 2.7.1.156
   Adenosyl cobinamide + ATP => Adenosyl cobinamide phosphate + ADP + proton  (cytosol)
   Genes: WKE_RS13040 or (WP_000951859.1 or WKE_RS22100)

3. Adenosyl cobinamide phosphate guanyltransferase, EC 2.7.1.156
   Adenosyl cobinamide phosphate + GTP + proton => Adenosine-GDP-cobinamide + Diphosphate  (cytosol)
   Genes: 1169395.3.2082_35.peg

4. Adenosylcobalamin 5-phosphate synthase, EC 3.1.3.73
   Adenosine-GDP-cobinamide + N1-(alpha-D-ribosyl)-5,6-dimethylbenzimidazole => Adenosylcobalamin + GMP + proton  (cytosol)
   Genes: 1169395.3.2081_37.peg

5. cob(I)alamin adenosyltransferase, EC 2.5.1.17
   ATP + Cob(I)alamin + proton <=> Adenosylcobalamin + triphosphate(5-)  (cytosol)

6. Cobinamide adenyltransferase, EC 2.5.1.17
   ATP + Cobinamide + proton <=> Adenosyl cobinamide + triphosphate(5-)  (cytosol)
   Genes: WKE_RS16495

7. Adenosyl cobinamide kinase (GTP), EC 2.7.1.156
   Adenosyl cobinamide + GTP => Adenosyl cobinamide phosphate + GDP + proton  (cytosol)
   Genes: WKE_RS13040 or (WP_000951859.1 or WKE_RS22100)

8. adenosylcobinamide-phosphate synthase, EC 6.3.1.10
   adenosyl-cobyric acid + D-1-Aminopropan-2-ol O-phosphate + ATP => Adenosyl cobinamide phosphate + ADP + proton + hydrogenphosphate  (cytosol)
   Genes: 1169395.3.1169.peg

9. precorrin-4 C11-methyltransferase, EC 2.1.1.133
   S-Adenosyl-L-methionine + cobalt-precorrin 4 => S-Adenosyl-L-homocysteine + cobalt-precorrin 5 + proton  (cytosol)

10. S adenosyl L methionine precorrin 1 C methyltransferase
   S-Adenosyl-L-methionine + Precorrin 1 <=> S-Adenosyl-L-homocysteine + dihydrosirohydrochlorin  (cytosol)
   Genes: WKE_RS06130

11. S adenosyl L methionine uroporphyrinogen III C methyltransferase
   S-Adenosyl-L-methionine + Uroporphyrinogen III <=> S-Adenosyl-L-homocysteine + proton + Precorrin 1  (cytosol)
   Genes: WKE_RS06130

12. sirohydrochlorin dehydrogenase (NAD), EC 1.3.1.76, 2.1.1.107
   dihydrosirohydrochlorin + Nicotinamide adenine dinucleotide => proton + Nicotinamide adenine dinucleotide - reduced + sirohydrochlorin  (cytosol)
   Genes: 1169395.3.3541_1_2.peg or 1169395.3.3541_1_2.peg

13. sirohydrochlorin ferrochelatase, EC 2.1.1.107, 1.3.1.76, 4.99.1.4
   Fe2+ + sirohydrochlorin => 3 proton + Siroheme  (cytosol)
   Genes: WKE_RS06130

14. precorrin-5 C1-methyltransferase, EC 2.1.1.-
   S-Adenosyl-L-methionine + cobalt-precorrin 5 + Water => Acetaldehyde + S-Adenosyl-L-homocysteine + cobalt-precorrin 6 + proton  (cytosol)

15. Oxygen Independent coproporphyrinogen-III oxidase, EC 1.3.99.22
   2 S-Adenosyl-L-methionine + Coproporphyrinogen III => 2 Carbon dioxide + 2 5-Deoxyadenosine + 2 L-methionine + Protoporphyrinogen IX  (cytosol)
   Genes: WKE_RS03300

16. protoporphyrinogen oxidase (anaerobic), EC 1.3.3.4
   3 Fumarate + Protoporphyrinogen IX => Protoporphyrin + 3 Succinate  (cytosol)
   Genes: WKE_RS03365

17. cob(II)yrinic acid a,c-diamide reductase, EC 1.16.8.1
   2 Cob(II)yrinate a,c diamide + Nicotinamide adenine dinucleotide - reduced => 2 Cob(I)yrinate a,c diamide + proton + Nicotinamide adenine dinucleotide  (cytosol)

18. cob(I)yrinic acid a,c-diamide adenosyltransferase, EC 2.5.1.17
   ATP + Cob(I)yrinate a,c diamide + proton => Adenosyl cobyrinate diamide + triphosphate(5-)  (cytosol)
   Genes: 1169395.3.1344_31.peg

19. L threonine kinase, EC 2.7.1.177
   ATP + L-threonine => ADP + proton + L-Threonine O-3-phosphate  (cytosol)

20. alpha-ribazole 5-phosphate phosphatase, EC 3.1.3.-
   N1-(5-Phospho-alpha-D-ribosyl)-5,6-dimethylbenzimidazole + Water => hydrogenphosphate + N1-(alpha-D-ribosyl)-5,6-dimethylbenzimidazole  (cytosol)
   Genes: WKE_RS19685

Genes: 1169395.3.2082_35.peg, 1169395.3.1169.peg, WKE_RS13040, WP_000951859.1, WKE_RS22100, 1169395.3.2081_37.peg, WKE_RS16495, WKE_RS03300, 1169395.3.1344_31.peg, WKE_RS06130, WKE_RS03365, WKE_RS19685, 1169395.3.3541_1_2.peg

Subsystem: Vitamin B12 metabolism